hydrogen to fumarate electron transfer in an organism or community that the file does not name
Subsystem of Leptolyngbya_sp.O-77 (paromita98/RECONSTRUCTION-OF-GENOME-SCALE-METABOLIC-MODEL), a genome-scale metabolic model of an organism or community that the file does not name. It holds 6 reactions and 2 genes.

- Fumarate + Menaquinol 8 => Succinate + Menaquinone 8 in the cytosol. fumarate reductase (EC 1.3.5.1), encoded by NZ_AP017367_1_1812953_1811457.
- Succinate + Ubiquinone-8 => Fumarate + Ubiquinol-8 in the cytosol. fumarate reductase complex (i.e. FRD, involved in anaerobic respiration, repressed in aerobic respiration) (EC 1.3.5.1), encoded by NZ_AP017367_1_2051382_2053028.
- Fumarate + 2-Demethylmenaquinol 8 => Succinate + 2-Demethylmenaquinone 8 in the cytosol. fumarate reductase (EC 1.3.5.1), encoded by NZ_AP017367_1_1812953_1811457.
- Succinate + Ubiquinone-6 => Fumarate + Ubiquinol-6 in the cytosol. Succinic dehydrogenase (EC 1.3.5.1), encoded by NZ_AP017367_1_2051382_2053028.
- Fumarate [cytosol] + mql7 [extracellular space] <=> Succinate [cytosol] + Menaquinone 7 [extracellular space]. succinate dehydrogenase (menaquinol 7:0 proton) (EC 1.3.5.1), encoded by NZ_AP017367_1_1812953_1811457.
- Fumarate [cytosol] + methymenaquinol 7 [extracellular space] => Succinate [cytosol] + methylmenaquinone 7 [extracellular space]. succinate dehydrogenase (methylmenaquinol 7: 0proton) (EC 1.3.5.1), encoded by NZ_AP017367_1_1812953_1811457.

Genes: NZ_AP017367_1_1812953_1811457, NZ_AP017367_1_2051382_2053028